# Metabolic pathways - Vibrio astriarenae (part 5 of 8)
KEGG pathway vas01100
Organism: Vibrio astriarenae (Prokaryotes > Bacteria > other Gammaproteobacteria > Vibrio)
Projected from a reference pathway through KEGG orthologs, so not all of it need apply to this organism.

Galactonate degradation, De Ley-Doudoroff pathway, galactonate => glycerate-3P (module M00552, partly present):
1. D-Galactonate <=> 2-Dehydro-3-deoxy-D-galactonate. Reaction R03033. No gene is listed for this step.
2. 2-Dehydro-3-deoxy-D-galactonate <=> 2-Dehydro-3-deoxy-6-phospho-D-galactonate. ATP + 2-Dehydro-3-deoxy-D-galactonate <=> ADP + 2-Dehydro-3-deoxy-6-phospho-D-galactonate (R03387, EC 2.7.1.58). Catalysed by 2-dehydro-3-deoxygalactonokinase: GT360_19105.
3. 2-Dehydro-3-deoxy-6-phospho-D-galactonate <=> D-Glyceraldehyde 3-phosphate. 2-Dehydro-3-deoxy-6-phospho-D-galactonate <=> Pyruvate + D-Glyceraldehyde 3-phosphate (R01064, EC 4.1.2.21). Catalysed by 2-dehydro-3-deoxyphosphogalactonate aldolase: GT360_19100.
4. D-Glyceraldehyde 3-phosphate <=> 3-Phospho-D-glyceroyl phosphate. Reaction R01061 (gap), as in step 5 of module M00003.
5. 3-Phospho-D-glyceroyl phosphate <=> 3-Phospho-D-glycerate. Reaction R01512 (pgk), as in step 4 of module M00003.

Adenine ribonucleotide degradation, AMP => Urate (module M00958, partly present):
1. AMP <=> IMP. Reaction R00181. No gene is listed for this step.
2. IMP <=> Inosine. IMP + H2O <=> Inosine + Orthophosphate (R01126, EC 3.1.3.5). Catalysed by 5'-nucleotidase: GT360_07880, GT360_19925; 5'/3'-nucleotidase: surE (GT360_12350); 5'-nucleotidase / UDP-sugar diphosphatase: ushA (GT360_04230).
3. From the substrate of step 1: AMP <=> Adenosine. AMP + H2O <=> Adenosine + Orthophosphate (R00183, EC 3.1.3.5). Catalysed by 5'-nucleotidase: GT360_07880, GT360_19925; 5'/3'-nucleotidase: surE; 5'-nucleotidase / UDP-sugar diphosphatase: ushA.
4. Adenosine <=> Inosine. Adenosine + H2O <=> Inosine + Ammonia (R01560, EC 3.5.4.4). Catalysed by adenosine deaminase: GT360_13920; purine-nucleoside/S-methyl-5'-thioadenosine phosphorylase / adenosine deaminase: pgeF (GT360_03090).
5. Inosine <=> Hypoxanthine. Inosine + Orthophosphate <=> Hypoxanthine + alpha-D-Ribose 1-phosphate (R01863, EC 2.4.2.1). Catalysed by purine-nucleoside phosphorylase: deoD (GT360_11610); purine-nucleoside/S-methyl-5'-thioadenosine phosphorylase / adenosine deaminase: pgeF; purine/pyrimidine-nucleoside phosphorylase: GT360_21065.
6. Hypoxanthine <=> Xanthine. Reaction R01768 or R01769. No gene is listed for this step.
7. Xanthine <=> Urate. Reaction R02103 or R02107. No gene is listed for this step.

GABA (gamma-Aminobutyrate) shunt (module M00027, partly present):
1. L-Glutamate <=> 4-Aminobutanoate. Reaction R00261. No gene is listed for this step.
2. 4-Aminobutanoate <=> Succinate semialdehyde. 4-Aminobutanoate + 2-Oxoglutarate <=> Succinate semialdehyde + L-Glutamate (R01648, EC 2.6.1.19). Catalysed by 4-aminobutyrate aminotransferase / (S)-3-amino-2-methylpropionate transaminase / 5-aminovalerate transaminase: gabT (GT360_08075).
3. Succinate semialdehyde <=> Succinate. Succinate semialdehyde + NAD+ + H2O <=> Succinate + NADH + H+ (R00713, EC 1.2.1.16). Catalysed by succinate-semialdehyde dehydrogenase / glutarate-semialdehyde dehydrogenase: GT360_08070, GT360_19115. Alternatively: Succinate semialdehyde + NADP+ + H2O <=> Succinate + NADPH + H+ (R00714, EC 1.2.1.16, 1.2.1.79). Catalysed by succinate-semialdehyde dehydrogenase / glutarate-semialdehyde dehydrogenase: GT360_08070, GT360_19115.

Isoleucine biosynthesis, pyruvate => 2-oxobutanoate (module M00535, partly present):
1. Pyruvate <=> (R)-2-Methylmalate. Reaction R07399. No gene is listed for this step.
2. (R)-2-Methylmalate <=> 2-Methylmaleate. (R)-2-Methylmalate <=> 2-Methylmaleate + H2O (R03896, EC 4.2.1.35). Catalysed by 3-isopropylmalate/(R)-2-methylmalate dehydratase large subunit: leuC; 3-isopropylmalate/(R)-2-methylmalate dehydratase small subunit: leuD.
3. 2-Methylmaleate <=> D-erythro-3-Methylmalate. 2-Methylmaleate + H2O <=> D-erythro-3-Methylmalate (R03898, EC 4.2.1.35). Catalysed by 3-isopropylmalate/(R)-2-methylmalate dehydratase large subunit: leuC; 3-isopropylmalate/(R)-2-methylmalate dehydratase small subunit: leuD.
4. D-erythro-3-Methylmalate <=> 2-Oxobutanoate. 2-Oxobutanoate + CO2 + NADH + H+ <=> D-erythro-3-Methylmalate + NAD+ (R00994, EC 1.1.1.85). Catalysed by 3-isopropylmalate dehydrogenase: leuB.

Cysteine biosynthesis, methionine => cysteine (module M00609, partly present):
1. L-Methionine <=> S-Adenosyl-L-methionine. Orthophosphate + Diphosphate + S-Adenosyl-L-methionine <=> ATP + L-Methionine + H2O (R00177, EC 2.5.1.6). Catalysed by S-adenosylmethionine synthetase: metK (GT360_02185).
2. S-Adenosyl-L-methionine <=> S-Adenosyl-L-homocysteine. Reaction R10404. No gene is listed for this step.
3. S-Adenosyl-L-homocysteine <=> S-Ribosyl-L-homocysteine. S-Adenosyl-L-homocysteine + H2O <=> S-Ribosyl-L-homocysteine + Adenine (R00194, EC 3.2.2.9). Catalysed by adenosylhomocysteine nucleosidase: mtnN (GT360_11590).
4. S-Ribosyl-L-homocysteine <=> L-Homocysteine. S-Ribosyl-L-homocysteine <=> (S)-4,5-Dihydroxypentane-2,3-dione + L-Homocysteine (R01291, EC 4.4.1.21). Catalysed by S-ribosylhomocysteine lyase: luxS (GT360_12215).
5. L-Homocysteine <=> L-Cystathionine. Reaction R10305. No gene is listed for this step.
6. L-Cystathionine <=> L-Cysteine. Reaction R01001. No gene is listed for this step.

Arginine succinyltransferase pathway, arginine => glutamate (module M00879, partly present):
1. L-Arginine <=> N2-Succinyl-L-arginine. Succinyl-CoA + L-Arginine <=> CoA + N2-Succinyl-L-arginine (R00832, EC 2.3.1.109). Catalysed by arginine N-succinyltransferase: astA (GT360_01530).
2. N2-Succinyl-L-arginine <=> N2-Succinyl-L-ornithine. Reaction R04189. No gene is listed for this step.
3. N2-Succinyl-L-ornithine <=> N-Succinyl-L-glutamate 5-semialdehyde. Reaction R04217. No gene is listed for this step.
4. N-Succinyl-L-glutamate 5-semialdehyde <=> N-Succinyl-L-glutamate. N-Succinyl-L-glutamate 5-semialdehyde + NAD+ + H2O <=> N-Succinyl-L-glutamate + NADH + H+ (R05049, EC 1.2.1.71). Catalysed by succinylglutamic semialdehyde dehydrogenase: astD (GT360_01535).
5. N-Succinyl-L-glutamate <=> L-Glutamate. N-Succinyl-L-glutamate + H2O <=> L-Glutamate + Succinate (R00411, EC 3.5.1.96). Catalysed by succinylglutamate desuccinylase: GT360_07535.

Guanine ribonucleotide degradation, GMP => Urate (module M00959, partly present):
1. GMP <=> Guanosine. GMP + H2O <=> Guanosine + Orthophosphate (R01227, EC 3.1.3.5). Catalysed by 5'-nucleotidase: GT360_07880, GT360_19925; 5'/3'-nucleotidase: surE; 5'-nucleotidase / UDP-sugar diphosphatase: ushA.
2. Guanosine <=> Guanine. Guanosine + Orthophosphate <=> Guanine + alpha-D-Ribose 1-phosphate (R02147, EC 2.4.2.1). Catalysed by purine-nucleoside phosphorylase: deoD; purine-nucleoside/S-methyl-5'-thioadenosine phosphorylase / adenosine deaminase: pgeF; purine/pyrimidine-nucleoside phosphorylase: GT360_21065.
3. Guanine <=> Xanthine. Guanine + H2O <=> Xanthine + Ammonia (R01676, EC 3.5.4.3). Catalysed by guanine deaminase: guaD (GT360_15440).
4. Xanthine <=> Urate. Reaction R02103 or R02107. No gene is listed for this step.

C10-C20 isoprenoid biosynthesis, bacteria (module M00364, partly present):
1. Dimethylallyl diphosphate + Isopentenyl diphosphate <=> Geranyl diphosphate. Dimethylallyl diphosphate + Isopentenyl diphosphate <=> Diphosphate + Geranyl diphosphate (R01658, EC 2.5.1.1). Catalysed by farnesyl diphosphate synthase: ispA (GT360_03715).
2. Geranyl diphosphate + Isopentenyl diphosphate <=> trans,trans-Farnesyl diphosphate. Geranyl diphosphate + Isopentenyl diphosphate <=> Diphosphate + trans,trans-Farnesyl diphosphate (R02003, EC 2.5.1.10). Catalysed by farnesyl diphosphate synthase: ispA.
3. trans,trans-Farnesyl diphosphate + Isopentenyl diphosphate <=> Geranylgeranyl diphosphate. Reaction R02061. No gene is listed for this step.

Polyamine biosynthesis, arginine => agmatine => putrescine => spermidine (module M00133, partly present):
1. L-Arginine <=> Agmatine. L-Arginine <=> Agmatine + CO2 (R00566, EC 4.1.1.19). Catalysed by arginine decarboxylase: speA (GT360_08925).
2. Agmatine <=> Putrescine. Agmatine + H2O <=> Putrescine + Urea (R01157, EC 3.5.3.11). Catalysed by agmatinase: speB (GT360_08930).
3. New starting compound: S-Adenosyl-L-methionine <=> S-Adenosylmethioninamine. Reaction R00178. No gene is listed for this step.
4. S-Adenosylmethioninamine + Putrescine <=> Spermidine. Reaction R01920. No gene is listed for this step.

GDP-DDmanHep biosynthesis, sedoheptulose-7P => GDP-DDmanHep (module M01028, partly present):
1. Sedoheptulose 7-phosphate <=> D-glycero-alpha-D-manno-Heptose 7-phosphate (R09769, EC 5.3.1.28). Catalysed by D-sedoheptulose 7-phosphate isomerase: lpcA.
2. D-glycero-alpha-D-manno-Heptose 7-phosphate <=> D-glycero-alpha-D-manno-Heptose 1,7-bisphosphate. Reaction R09770. No gene is listed for this step.
3. D-glycero-alpha-D-manno-Heptose 1,7-bisphosphate <=> D-glycero-alpha-D-manno-Heptose 1-phosphate. D-glycero-alpha-D-manno-Heptose 1,7-bisphosphate + H2O <=> D-glycero-alpha-D-manno-Heptose 1-phosphate + Orthophosphate (R09771, EC 3.1.3.83). Catalysed by D-glycero-D-manno-heptose 1,7-bisphosphate phosphatase: gmhB.
4. D-glycero-alpha-D-manno-Heptose 1-phosphate <=> GDP-D-glycero-alpha-D-manno-heptose. Reaction R09772. No gene is listed for this step.

Further reactions:
  3-Hydroxypropionyl-CoA <=> Propenoyl-CoA. 3-Hydroxypropionyl-CoA <=> Propenoyl-CoA + H2O (R03045, EC 4.2.1.17). Catalysed by 3-hydroxyacyl-CoA dehydrogenase / enoyl-CoA hydratase / 3-hydroxybutyryl-CoA epimerase: fadJ; 3-hydroxyacyl-CoA dehydrogenase / enoyl-CoA hydratase / 3-hydroxybutyryl-CoA epimerase / enoyl-CoA isomerase: fadB.
  Propenoyl-CoA <=> Propanoyl-CoA. Propanoyl-CoA + NADP+ <=> Propenoyl-CoA + NADPH + H+ (R00919, EC 1.3.1.-). Catalysed by acrylyl-CoA reductase (NADPH): GT360_00255.
  2-Hydroxy-2,4-pentadienoate <=> 4-Hydroxy-2-oxopentanoate. 2-Hydroxy-2,4-pentadienoate + H2O <=> 4-Hydroxy-2-oxopentanoate (R02601, EC 4.2.1.80). Catalysed by 2-keto-4-pentenoate hydratase: GT360_05260.
  Acetaldehyde <=> Acetyl-CoA. Acetaldehyde + CoA + NAD+ <=> Acetyl-CoA + NADH + H+ (R00228, EC 1.2.1.10). Catalysed by acetaldehyde dehydrogenase / alcohol dehydrogenase: GT360_09015, adhE (GT360_10035).
  Propanal <=> Propanoyl-CoA. Propanal + NAD+ + CoA <=> Propanoyl-CoA + NADH + H+ (R09097, EC 1.2.1.87). Catalysed by propionaldehyde dehydrogenase: GT360_18010.
  3-Oxo-OPC8-CoA <=> OPC6-CoA. OPC6-CoA + Acetyl-CoA <=> CoA + 3-Oxo-OPC8-CoA (R07891, EC 2.3.1.16). Catalysed by acetyl-CoA acyltransferase: fadA, fadI.
  3-Oxo-OPC6-CoA <=> OPC4-CoA. OPC4-CoA + Acetyl-CoA <=> CoA + 3-Oxo-OPC6-CoA (R07895, EC 2.3.1.16). Catalysed by acetyl-CoA acyltransferase: fadA, fadI.
  3-Oxo-OPC4-CoA <=> (+)-7-Isojasmonic acid CoA. (+)-7-Isojasmonic acid CoA + Acetyl-CoA <=> CoA + 3-Oxo-OPC4-CoA (R07899, EC 2.3.1.16). Catalysed by acetyl-CoA acyltransferase: fadA, fadI.
  2-Oxoglutarate + Acetyl-CoA <=> (R)-2-Hydroxybutane-1,2,4-tricarboxylate. Acetyl-CoA + H2O + 2-Oxoglutarate <=> (R)-2-Hydroxybutane-1,2,4-tricarboxylate + CoA (R00271, EC 2.3.3.14). Catalysed by homocitrate synthase NifV: nifV (GT360_06370).
  Acetoacetyl-CoA <=> (R)-3-Hydroxybutanoyl-CoA. (R)-3-Hydroxybutanoyl-CoA + NADP+ <=> Acetoacetyl-CoA + NADPH + H+ (R01977, EC 1.1.1.36). Catalysed by acetoacetyl-CoA reductase: phbB (GT360_20020).
  2-Oxoglutarate <=> L-Glutamate. L-Glutamate + NADP+ + H2O <=> 2-Oxoglutarate + Ammonia + NADPH + H+ (R00248, EC 1.4.1.13). Catalysed by glutamate synthase (NADPH) large chain: gltB (GT360_11735), gltB (GT360_11745); glutamate synthase (NADPH) small chain: GT360_03270, gltD (GT360_11740), GT360_11750.
  5'-Methylthioadenosine <=> 5-Methylthio-D-ribose. 5'-Methylthioadenosine + H2O <=> Adenine + 5-Methylthio-D-ribose (R01401, EC 3.2.2.9). Catalysed by adenosylhomocysteine nucleosidase: mtnN.
  5'-Methylthioadenosine <=> S-Methyl-5-thio-D-ribose 1-phosphate. 5'-Methylthioadenosine + Orthophosphate <=> Adenine + S-Methyl-5-thio-D-ribose 1-phosphate (R01402, EC 2.4.2.28). Catalysed by purine-nucleoside/S-methyl-5'-thioadenosine phosphorylase / adenosine deaminase: pgeF.
  4-Methylthio-2-oxobutanoic acid <=> L-Methionine. 4-Methylthio-2-oxobutanoic acid + L-Glutamate <=> L-Methionine + 2-Oxoglutarate (R07396, EC 2.6.1.57). Catalysed by aromatic-amino-acid transaminase: GT360_08760.
  (S)-3-Hydroxy-3-methylglutaryl-CoA <=> (R)-Mevalonate. (R)-Mevalonate + CoA + 2 NADP+ <=> (S)-3-Hydroxy-3-methylglutaryl-CoA + 2 NADPH + 2 H+ (R02082, EC 1.1.1.34). Catalysed by hydroxymethylglutaryl-CoA reductase (NADPH): GT360_14555.
  trans-Anhydromevalonate 5-phosphate <=> Isopentenyl phosphate. trans-Anhydromevalonate 5-phosphate <=> Isopentenyl phosphate + CO2 (R12895, EC 4.1.1.126). Catalysed by flavin prenyltransferase: GT360_01900.
  5-Aminopentanoate <=> 5-Oxopentanoate. 5-Aminopentanoate + 2-Oxoglutarate <=> 5-Oxopentanoate + L-Glutamate (R02274, EC 2.6.1.48). Catalysed by 4-aminobutyrate aminotransferase / (S)-3-amino-2-methylpropionate transaminase / 5-aminovalerate transaminase: gabT.
  5-Oxopentanoate <=> Glutarate. 5-Oxopentanoate + NAD+ + H2O <=> Glutarate + NADH + H+ (R02401, EC 1.2.1.20). Catalysed by succinate-semialdehyde dehydrogenase / glutarate-semialdehyde dehydrogenase: GT360_08070, GT360_19115.
  L-Lysine <=> D-Lysine (R00460, EC 5.1.1.10). Catalysed by amino-acid racemase: GT360_09140.
  L-2-Aminoadipate <=> 2-Oxoadipate. L-2-Aminoadipate + 2-Oxoglutarate <=> 2-Oxoadipate + L-Glutamate (R01939, EC 2.6.1.39). Catalysed by 2-aminoadipate transaminase: GT360_14875.
  (R)-2-Hydroxyglutarate <=> 2-Oxoglutarate (R13036, EC 1.1.-.-). Catalysed by (R)-2-hydroxyglutarate dehydrogenase: GT360_05670.
  D-Glycerate <=> 2-Phospho-D-glycerate. D-Glycerate + ATP <=> 2-Phospho-D-glycerate + ADP (R08572, EC 2.7.1.165). Catalysed by glycerate 2-kinase: GT360_11980.
  Uridine <=> alpha-D-Ribose 1-phosphate. Uridine + Orthophosphate <=> Uracil + alpha-D-Ribose 1-phosphate (R01876, EC 2.4.2.2, 2.4.2.3). Catalysed by uridine phosphorylase: GT360_10175; purine/pyrimidine-nucleoside phosphorylase: GT360_21065.
  UDP-glucose <=> UDP-glucuronate. UDP-glucose + H2O + 2 NAD+ <=> UDP-glucuronate + 2 NADH + 2 H+ (R00286, EC 1.1.1.22). Catalysed by UDPglucose 6-dehydrogenase: GT360_13380.
  Xylitol <=> D-Xylulose. Xylitol + NAD+ <=> D-Xylulose + NADH + H+ (R01896, EC 1.1.1.14). Catalysed by L-iditol 2-dehydrogenase: GT360_18340.
  D-Xylulose <=> D-Xylulose 5-phosphate. ATP + D-Xylulose <=> ADP + D-Xylulose 5-phosphate (R01639, EC 2.7.1.17). Catalysed by xylulokinase: xylB (GT360_15005).
  5-Carboxy-2-pentenoyl-CoA <=> (3S)-3-Hydroxyadipyl-CoA. 5-Carboxy-2-pentenoyl-CoA + H2O <=> (3S)-3-Hydroxyadipyl-CoA (R06942, EC 4.2.1.17). Catalysed by 3-hydroxyacyl-CoA dehydrogenase / enoyl-CoA hydratase / 3-hydroxybutyryl-CoA epimerase: fadJ; 3-hydroxyacyl-CoA dehydrogenase / enoyl-CoA hydratase / 3-hydroxybutyryl-CoA epimerase / enoyl-CoA isomerase: fadB.
  (3S)-3-Hydroxyadipyl-CoA <=> 3-Oxoadipyl-CoA. (3S)-3-Hydroxyadipyl-CoA + NAD+ <=> 3-Oxoadipyl-CoA + NADH + H+ (R06941, EC 1.1.1.35). Catalysed by 3-hydroxyacyl-CoA dehydrogenase / enoyl-CoA hydratase / 3-hydroxybutyryl-CoA epimerase: fadJ; 3-hydroxyacyl-CoA dehydrogenase / enoyl-CoA hydratase / 3-hydroxybutyryl-CoA epimerase / enoyl-CoA isomerase: fadB.
  3-Oxoadipyl-CoA <=> Succinyl-CoA. Succinyl-CoA + Acetyl-CoA <=> CoA + 3-Oxoadipyl-CoA (R00829, EC 2.3.1.16). Catalysed by acetyl-CoA acyltransferase: fadA, fadI.
  Coproporphyrin III <=> Fe-coproporphyrin III. Fe-coproporphyrin III + 2 H+ <=> Coproporphyrin III + Fe2+ (R11329, EC 4.99.1.9). Catalysed by protoporphyrin/coproporphyrin ferrochelatase: GT360_04145.
  L-Leucine <=> 4-Methyl-2-oxopentanoate. L-Leucine + 2-Oxoglutarate <=> 4-Methyl-2-oxopentanoate + L-Glutamate (R01090, EC 2.6.1.42). Catalysed by branched-chain amino acid aminotransferase: ilvE.
  Oxaloacetate <=> L-Aspartate. L-Aspartate + 2-Oxoglutarate <=> Oxaloacetate + L-Glutamate (R00355, EC 2.6.1.1). Catalysed by aspartate aminotransferase: GT360_19210.
  Pyruvate <=> L-Alanine. L-Alanine + 2-Oxoglutarate <=> Pyruvate + L-Glutamate (R00258, EC 2.6.1.2). Catalysed by alanine-synthesizing transaminase: GT360_04870.
  N-Acetyl-L-citrulline <=> L-Citrulline. N-Acetyl-L-citrulline + H2O <=> Acetate + L-Citrulline (R09107, EC 3.5.1.16). Catalysed by acetylornithine deacetylase: argE.
  Anthraniloyl-CoA <=> 2-Methylquinolin-4-ol. Anthraniloyl-CoA + 2 Malonyl-CoA <=> 2-Methylquinolin-4-ol + 3 CO2 + 3 CoA (R12049, EC 2.3.1.-). Catalysed by acyl carrier protein: acpP (GT360_04810).
  Indoleglycerol phosphate <=> Indole. Indoleglycerol phosphate <=> Indole + D-Glyceraldehyde 3-phosphate (R02340, EC 4.2.1.20). Catalysed by tryptophan synthase alpha chain: trpA; tryptophan synthase beta chain: trpB.
  Nitrogen <=> Ammonia. 16 ATP + Nitrogen + 8 Reduced ferredoxin + 8 H+ + 16 H2O <=> 16 Orthophosphate + 16 ADP + 8 Oxidized ferredoxin + 2 Ammonia + Hydrogen (R05185, EC 1.18.6.1). Catalysed by nitrogenase molybdenum-iron protein alpha chain: nifD (GT360_06315); nitrogenase iron protein NifH: nifH (GT360_06310); nitrogenase molybdenum-iron protein beta chain: nifK (GT360_06320).
  Acetate <=> Acetyl-CoA. ATP + Acetate + CoA <=> AMP + Diphosphate + Acetyl-CoA (R00235, EC 6.2.1.1). Catalysed by acetyl-CoA synthetase: acs (GT360_01350).
  5,10-Methylenetetrahydrofolate <=> 5-Methyltetrahydrofolate. 5-Methyltetrahydrofolate + NAD+ <=> 5,10-Methylenetetrahydrofolate + NADH + H+ (R07168, EC 1.5.1.54). Catalysed by methylenetetrahydrofolate reductase (NADH): metF (GT360_00515).
  Cadaverine <=> 5-Aminopentanal. Cadaverine + 2-Oxoglutarate <=> 5-Aminopentanal + L-Glutamate (R12214, EC 2.6.1.82). Catalysed by putrescine aminotransferase: GT360_08100.
  Thiamin monophosphate <=> Thiamine. Thiamin monophosphate + H2O <=> Thiamine + Orthophosphate (R02135, EC 3.1.3.1, 3.1.3.100). Catalysed by alkaline phosphatase: GT360_06575; ribosome biogenesis GTPase / thiamine phosphate phosphatase: rsgA (GT360_11175), rsgA (GT360_13090).
  UDP-N-acetyl-alpha-D-glucosamine <=> UDP-2-acetamido-4-dehydro-2,6-dideoxyglucose. UDP-N-acetyl-alpha-D-glucosamine <=> UDP-2-acetamido-4-dehydro-2,6-dideoxyglucose + H2O (R10266, EC 4.2.1.135). Catalysed by UDP-N-acetylglucosamine 4,6-dehydratase: GT360_13390.
  Starch <=> Maltodextrin. Starch + n H2O <=> (n+1) Maltodextrin (R11261, EC 3.2.1.68). Catalysed by isoamylase: glgX (GT360_20820).
  L-Threonine <=> 2-Oxobutanoate. L-Threonine <=> 2-Oxobutanoate + Ammonia (R00996, EC 4.3.1.19). Catalysed by threonine dehydratase: ilvA (GT360_00260).
  (Gal)1 (GlcNAc)2 (S)1 <=> (Gal)1 (GlcNAc)1 (S)1. G13074 + H2O <=> G01391 + N-Acetyl-D-glucosamine (R07809, EC 3.2.1.52). Catalysed by hexosaminidase: GT360_10705, GT360_11925.
  (Gal)1 (GlcNAc)2 (S)2 <=> (Gal)1 (GlcNAc)1 (S)1. G13073 + H2O <=> G01391 + N-Acetyl-D-glucosamine 6-sulfate (R07810, EC 3.2.1.52). Catalysed by hexosaminidase: GT360_10705, GT360_11925.
  Ammonia <=> L-Glutamine. ATP + L-Glutamate + Ammonia <=> ADP + Orthophosphate + L-Glutamine (R00253, EC 6.3.1.2). Catalysed by glutamine synthetase: GT360_13900.
  (2R)-3-Sulfolactate <=> 3-Sulfopyruvate. (2R)-3-Sulfolactate + NAD+ <=> 3-Sulfopyruvate + NADH + H+ (R07136, EC 1.1.1.37). Catalysed by malate dehydrogenase: mdh.
  L-Aspartate 4-semialdehyde <=> L-2,4-Diaminobutanoate. L-Glutamate + L-Aspartate 4-semialdehyde <=> 2-Oxoglutarate + L-2,4-Diaminobutanoate (R06977, EC 2.6.1.76). Catalysed by diaminobutyrate-2-oxoglutarate transaminase: GT360_07760.
  O-Phospho-L-homoserine <=> L-Threonine. O-Phospho-L-homoserine + H2O <=> L-Threonine + Orthophosphate (R01466, EC 4.2.3.1). Catalysed by threonine synthase: thrC (GT360_11685).
  Reduced FMN <=> FMN. Reduced FMN + NAD+ <=> FMN + NADH + H+ (R05705, EC 1.5.1.41). Catalysed by NAD(P)H-flavin reductase: GT360_00670.
  5-Carboxymethyl-2-hydroxymuconate <=> 5-Carboxy-2-oxohept-3-enedioate (R04379, EC 5.3.3.10). Catalysed by 5-carboxymethyl-2-hydroxymuconate isomerase: GT360_13215.
  D-Galacturonate <=> D-Tagaturonate (R01983, EC 5.3.1.12). Catalysed by glucuronate isomerase: uxaC.
  4'-Dephosphorylated 1-PEtN-KDO-lipid A <=> H. pylori KDO-lipid A. 4'-Dephosphorylated 1-PEtN-KDO-lipid A + H2O <=> H. pylori KDO-lipid A + (R)-3-(Tetradecanoyloxy)hexadecanoic acid (R12204, EC 3.1.1.-). Catalysed by lipid A 3-O-deacylase: GT360_09775.
  L-Serine <=> Pyruvate. L-Serine <=> Pyruvate + Ammonia (R00220, EC 4.3.1.17, 4.3.1.19). Catalysed by L-serine dehydratase: GT360_05310, GT360_16375; threonine dehydratase: ilvA.
  8-Amino-7-(carboxyamino)nonanoate <=> Dethiobiotin. 8-Amino-7-(carboxyamino)nonanoate + ATP <=> Dethiobiotin + ADP + Orthophosphate (R12934, EC 6.3.3.3). Catalysed by dethiobiotin synthetase: bioD.
  Decaprenol phosphate + UDP-N-acetyl-D-glucosamine <=> GlcNAc-pyrophosphoryldecaprenol. UDP-N-acetyl-D-glucosamine + Decaprenol phosphate <=> UMP + GlcNAc-pyrophosphoryldecaprenol (R12075, EC 2.7.8.35). Catalysed by UDP-GlcNAc:undecaprenyl-phosphate/decaprenyl-phosphate GlcNAc-1-phosphate transferase: GT360_13465.
  1D-myo-Inositol 3-phosphate <=> myo-Inositol. 1D-myo-Inositol 3-phosphate + H2O <=> myo-Inositol + Orthophosphate (R01187, EC 3.1.3.25). Catalysed by myo-inositol-1(or 4)-monophosphatase: suhB (GT360_03135).
  (S)-Malate <=> Pyruvate + CO2. (S)-Malate + NADP+ <=> Pyruvate + CO2 + NADPH + H+ (R00216, EC 1.1.1.40). Catalysed by malate dehydrogenase (oxaloacetate-decarboxylating)(NADP+): GT360_14200.
  sn-Glycerol 3-phosphate <=> 1-Acyl-sn-glycerol 3-phosphate. sn-Glycerol 3-phosphate + Acyl-CoA <=> 1-Acyl-sn-glycerol 3-phosphate + CoA (R00851, EC 2.3.1.15). Catalysed by glycerol-3-phosphate O-acyltransferase: plsB (GT360_00925).
  1-Acyl-sn-glycerol 3-phosphate <=> Phosphatidate. Phosphatidate + CoA <=> 1-Acyl-sn-glycerol 3-phosphate + Acyl-CoA (R02241, EC 2.3.1.51). Catalysed by 1-acyl-sn-glycerol-3-phosphate acyltransferase: GT360_02010.
  (S)-1-Pyrroline-5-carboxylate <=> L-Proline. L-Proline + NAD+ <=> (S)-1-Pyrroline-5-carboxylate + NADH + H+ (R01248, EC 1.5.1.2). Catalysed by pyrroline-5-carboxylate reductase: GT360_02135.
  1,6-Anhydro-N-acetyl-beta-muramate <=> N-Acetylmuramic acid 6-phosphate. ATP + 1,6-Anhydro-N-acetyl-beta-muramate + H2O <=> ADP + N-Acetylmuramic acid 6-phosphate (R12755, EC 2.7.1.170). Catalysed by anhydro-N-acetylmuramic acid kinase: GT360_03000.
  Prephenate <=> L-Arogenate. Oxaloacetate + L-Arogenate <=> L-Aspartate + Prephenate (R01731, EC 2.6.1.57). Catalysed by aromatic-amino-acid transaminase: GT360_08760.
  alpha-D-Glucose 6-phosphate <=> D-Glucose 1-phosphate. D-Glucose 1-phosphate <=> alpha-D-Glucose 6-phosphate (R00959, EC 5.4.2.2). Catalysed by phosphoglucomutase: GT360_10430.
  L-Ornithine <=> D-Ornithine (R00672, EC 5.1.1.10). Catalysed by amino-acid racemase: GT360_09140.
  L-Arogenate <=> L-Phenylalanine. L-Arogenate <=> L-Phenylalanine + H2O + CO2 (R00691, EC 4.2.1.51, 4.2.1.91). Catalysed by cyclohexadienyl dehydratase: GT360_00135; chorismate mutase / prephenate dehydratase: pheA.
  N-Acetyl-D-glucosamine <=> N-Acetyl-D-glucosamine 6-phosphate. ATP + N-Acetyl-D-glucosamine <=> ADP + N-Acetyl-D-glucosamine 6-phosphate (R01201, EC 2.7.1.59). Catalysed by N-acetylglucosamine kinase: nagK (GT360_07465).
  Betaine aldehyde <=> Betaine. Betaine aldehyde + NAD+ + H2O <=> Betaine + NADH + 2 H+ (R02565, EC 1.2.1.8). Catalysed by betaine-aldehyde dehydrogenase: GT360_08090.
  Betaine aldehyde <=> Betaine. Betaine aldehyde + NADP+ + H2O <=> Betaine + NADPH + 2 H+ (R02566, EC 1.2.1.8). Catalysed by betaine-aldehyde dehydrogenase: GT360_08090.
  Hexadecanoic acid <=> Palmitoyl-CoA. ATP + Hexadecanoic acid + CoA <=> AMP + Palmitoyl-CoA + Diphosphate (R01280, EC 6.2.1.3). Catalysed by long-chain-fatty-acid---CoA ligase: GT360_02470, fadD (GT360_05290), GT360_11415.
  Ubiquinone + NADH + H+ => Ubiquinol + NAD+. Ubiquinone + NADH + H+ + 4 H+ <=> Ubiquinol + NAD+ + 4 H+ (R11945, EC 7.1.1.2). Catalysed by NADH-quinone oxidoreductase subunit E: GT360_21645.
  D-Ribose 5-phosphate <=> 5-Phospho-alpha-D-ribose 1-diphosphate. ATP + D-Ribose 5-phosphate <=> AMP + 5-Phospho-alpha-D-ribose 1-diphosphate (R01049, EC 2.7.6.1). Catalysed by ribose-phosphate pyrophosphokinase: prs (GT360_04185), GT360_06005.
  2-Oxoadipate <=> Glutaryl-CoA. 2-Oxoadipate + CoA + NAD+ <=> Glutaryl-CoA + CO2 + NADH + H+ (R01933, EC 1.2.1.-). Catalysed by dihydrolipoyl dehydrogenase: lpdA; 2-oxoglutarate dehydrogenase E2 component (dihydrolipoamide succinyltransferase): odhB.
  6-Deoxy-6-sulfo-D-fructose <=> 6-Deoxy-6-sulfo-D-fructose 1-phosphate. ATP + 6-Deoxy-6-sulfo-D-fructose <=> ADP + 6-Deoxy-6-sulfo-D-fructose 1-phosphate (R10970, EC 2.7.1.184). Catalysed by sulfofructose kinase: GT360_18355.
  Malonyl-[acyl-carrier protein] + Hexadecanoyl-[acp] <=> 3-Oxostearoyl-[acp]. Hexadecanoyl-[acp] + Malonyl-[acyl-carrier protein] <=> 3-Oxostearoyl-[acp] + Acyl-carrier protein + CO2 (R07762, EC 2.3.1.179, 2.3.1.41). Catalysed by 3-oxoacyl-[acyl-carrier-protein] synthase I: fabB; 3-oxoacyl-[acyl-carrier-protein] synthase II: fabF.
  3-Oxostearoyl-[acp] <=> (3R)-3-Hydroxyoctadecanoyl-[acyl-carrier protein]. 3-Oxostearoyl-[acp] + NADPH + H+ <=> (3R)-3-Hydroxyoctadecanoyl-[acyl-carrier protein] + NADP+ (R07763, EC 1.1.1.100). Catalysed by 3-oxoacyl-[acyl-carrier protein] reductase: fabG, GT360_18125.
  (3R)-3-Hydroxyoctadecanoyl-[acyl-carrier protein] <=> (2E)-Octadecenoyl-[acp]. (3R)-3-Hydroxyoctadecanoyl-[acyl-carrier protein] <=> (2E)-Octadecenoyl-[acp] + H2O (R07764, EC 2.3.1.-, 4.2.1.-). Catalysed by 3-hydroxyacyl-[acyl-carrier-protein] dehydratase: fabZ.
  Retinol <=> Retinal. Retinol + NAD+ <=> Retinal + NADH + H+ (R02124, EC 1.1.1.1). Catalysed by alcohol dehydrogenase: GT360_17990, GT360_18130; S-(hydroxymethyl)glutathione dehydrogenase / alcohol dehydrogenase: GT360_03615.
  CoA <=> Acyl-carrier protein. CoA + Apo-[acyl-carrier protein] <=> Adenosine 3',5'-bisphosphate + Acyl-carrier protein (R01625, EC 2.7.8.7). Catalysed by holo-[acyl-carrier protein] synthase: GT360_02605.
  Acyl-carrier protein <=> Pantetheine 4'-phosphate. Acyl-carrier protein + H2O <=> Pantetheine 4'-phosphate + Apo-[acyl-carrier protein] (R01623, EC 3.1.4.14). Catalysed by acyl carrier protein phosphodiesterase: GT360_18600.
  Pantetheine 4'-phosphate <=> Dephospho-CoA. Dephospho-CoA + H2O <=> Pantetheine 4'-phosphate + AMP (R03036, EC 3.6.1.9). Catalysed by nucleoside triphosphate diphosphatase: mazG (GT360_02625).
  Butanoyl-CoA <=> Acetoacetyl-CoA. Butanoyl-CoA + Acetoacetate <=> Butanoic acid + Acetoacetyl-CoA (R01365, EC 2.8.3.9). Catalysed by acetate CoA/acetoacetate CoA-transferase alpha subunit: GT360_18705; acetate CoA/acetoacetate CoA-transferase beta subunit: GT360_18710.
  Acetoacetyl-CoA <=> Acetoacetate. Acetoacetyl-CoA + Acetate <=> Acetoacetate + Acetyl-CoA (R01359, EC 2.8.3.8). Catalysed by acetate CoA/acetoacetate CoA-transferase alpha subunit: GT360_18705; acetate CoA/acetoacetate CoA-transferase beta subunit: GT360_18710.
  (S)-3-Hydroxybutanoyl-CoA <=> (R)-3-Hydroxybutanoyl-CoA (R03276, EC 5.1.2.3). Catalysed by 3-hydroxyacyl-CoA dehydrogenase / enoyl-CoA hydratase / 3-hydroxybutyryl-CoA epimerase: fadJ; 3-hydroxyacyl-CoA dehydrogenase / enoyl-CoA hydratase / 3-hydroxybutyryl-CoA epimerase / enoyl-CoA isomerase: fadB.
  (R)-3-Hydroxybutanoyl-CoA <=> Poly-beta-hydroxybutyrate. n (R)-3-Hydroxybutanoyl-CoA <=> Poly-beta-hydroxybutyrate + n CoA (R04254, EC 2.3.1.304). Catalysed by poly[(R)-3-hydroxyalkanoate] polymerase subunit PhaC: phaC (GT360_20005).
  Crotonoyl-CoA <=> Butanoyl-CoA. Butanoyl-CoA + NAD+ <=> Crotonoyl-CoA + NADH + H+ (R01171, EC 1.3.1.44). Catalysed by enoyl-[acyl-carrier protein] reductase / trans-2-enoyl-CoA reductase (NAD+): fabV.
  3-Oxopropanoate <=> beta-Alanine. beta-Alanine + 2-Oxoglutarate <=> 3-Oxopropanoate + L-Glutamate (R00908, EC 2.6.1.19). Catalysed by 4-aminobutyrate aminotransferase / (S)-3-amino-2-methylpropionate transaminase / 5-aminovalerate transaminase: gabT.
  Propanoyl-CoA <=> Propanoyl phosphate. Propanoyl-CoA + Orthophosphate <=> Propanoyl phosphate + CoA (R00921, EC 2.3.1.222, 2.3.1.8). Catalysed by phosphate acetyltransferase: GT360_09505; phosphate propanoyltransferase: pduL (GT360_18025).
  Propanoyl-CoA <=> 2-Methylacetoacetyl-CoA. Propanoyl-CoA + Acetyl-CoA <=> CoA + 2-Methylacetoacetyl-CoA (R00927, EC 2.3.1.16). Catalysed by acetyl-CoA acyltransferase: fadA, fadI.
  Fumarate <=> L-Aspartate. L-Aspartate <=> Fumarate + Ammonia (R00490, EC 4.3.1.1). Catalysed by aspartate ammonia-lyase: aspA (GT360_01410).
  L-Glutamate <=> L-Glutamine. L-Glutamine + H2O <=> L-Glutamate + Ammonia (R00256, EC 3.5.1.2, 6.3.5.5). Catalysed by glutaminase: glsB (GT360_02105); carbamoyl-phosphate synthase large subunit: carB; carbamoyl-phosphate synthase small subunit: carA.
  L-Glutamate <=> D-Glutamate (R00260, EC 5.1.1.3). Catalysed by glutamate racemase: GT360_00970.
  2-Oxoglutarate <=> L-Glutamate. 2 L-Glutamate + NADP+ <=> L-Glutamine + 2-Oxoglutarate + NADPH + H+ (R00114, EC 1.4.1.13). Catalysed by glutamate synthase (NADPH) large chain: gltB; glutamate synthase (NADPH) small chain: GT360_03270, gltD, GT360_11750.
  L-Glutamate <=> (S)-1-Pyrroline-5-carboxylate. (S)-1-Pyrroline-5-carboxylate + NAD+ + 2 H2O <=> L-Glutamate + NADH + H+ (R00707, EC 1.2.1.88). Catalysed by RHH-type transcriptional regulator, proline utilization regulon repressor / proline dehydrogenase / delta 1-pyrroline-5-carboxylate dehydrogenase: putA.
  2-Oxoglutarate <=> L-Glutamate. L-Glutamate + NAD+ + H2O <=> 2-Oxoglutarate + Ammonia + NADH + H+ (R00243, EC 1.4.1.2). Catalysed by glutamate dehydrogenase: GT360_07115.
  (4R)-4-Hydroxy-2-oxoglutarate <=> L-erythro-4-Hydroxyglutamate. L-erythro-4-Hydroxyglutamate + 2-Oxoglutarate <=> (4R)-4-Hydroxy-2-oxoglutarate + L-Glutamate (R05052, EC 2.6.1.1). Catalysed by aspartate aminotransferase: GT360_19210.
  L-erythro-4-Hydroxyglutamate <=> L-1-Pyrroline-3-hydroxy-5-carboxylate. L-1-Pyrroline-3-hydroxy-5-carboxylate + NAD+ + 2 H2O <=> L-erythro-4-Hydroxyglutamate + NADH + H+ (R04444, EC 1.2.1.88). Catalysed by RHH-type transcriptional regulator, proline utilization regulon repressor / proline dehydrogenase / delta 1-pyrroline-5-carboxylate dehydrogenase: putA.
  L-erythro-4-Hydroxyglutamate <=> L-1-Pyrroline-3-hydroxy-5-carboxylate. L-1-Pyrroline-3-hydroxy-5-carboxylate + NADP+ + 2 H2O <=> L-erythro-4-Hydroxyglutamate + NADPH + H+ (R04445, EC 1.2.1.88). Catalysed by RHH-type transcriptional regulator, proline utilization regulon repressor / proline dehydrogenase / delta 1-pyrroline-5-carboxylate dehydrogenase: putA.
